A KEGG organism pathway
Organism: Enterobacter sp. E20 (Prokaryotes > Bacteria > Enterobacteria > Enterobacter)
Projected from a reference pathway through KEGG orthologs, so not all of it need apply to this organism.
Only part of this genome's gene assignments is listed here.

[Reactions]
  Palmitoyl-CoA => Hexadecanoic acid. Palmitoyl-CoA + H2O <=> CoA + Hexadecanoic acid (R01274, EC 3.1.2.-). Catalysed by acyl-CoA thioesterase: NI40_012780.

Name of this pathway: Biosynthesis of unsaturated fatty acids - Enterobacter sp. E20
KEGG pathway enx01040
Class: Metabolism > Lipid metabolism
